One subsystem of OptFlux repository model iRC1080, a genome-scale metabolic model of an organism that the file does not name: 16 reactions and 13 genes.

1. Folate reductase, EC 1.5.1.3
   Folate + H+ + NADPH → 7,8-Dihydrofolate + NADP+  (cytosol)
   Genes: CRv4_Au5.s17.g7362.t1

2. Dihydrofolate reductase (NAD+), EC 1.5.1.3
   7,8-Dihydrofolate + H+ + NADH → NAD+ + 5,6,7,8-Tetrahydrofolate  (cytosol)
   Genes: CRv4_Au5.s17.g7362.t1

3. Dihydrofolate reductase (NADP+)
   7,8-Dihydrofolate + H+ + NADPH → NADP+ + 5,6,7,8-Tetrahydrofolate  (cytosol)
   Genes: CRv4_Au5.s17.g7362.t1

4. 5,10-Methylenetetrahydrofolate:dUMP C-methyltransferase
   dUMP + 5,10-Methylenetetrahydrofolate ⇌ 7,8-Dihydrofolate + dTMP  (cytosol)
   Genes: CRv4_Au5.s17.g7362.t1

5. 5-Formiminotetrahydrofolate ammonia-lyase (cyclizing), EC 4.3.1.4
   5,10-Methenyltetrahydrofolate + Ammonium → 5-Formiminotetrahydrofolate + 3 H+  (cytosol)
   Genes: CRv4_Au5.s6.g12736.t1

6. 5-Formyltetrahydrofolate cyclo-ligase (ADP-forming), EC 6.3.3.2
   5-Formyltetrahydrofolate + ATP + H+ → ADP + 5,10-Methenyltetrahydrofolate + Phosphate  (mitochondria)
   Genes: CRv4_Au5.s2.g9220.t1

7. 10-formyltetrahydrofolate:NADP+ oxidoreductase
   10-Formyltetrahydrofolate + H2O + NADP+ → CO2 + H+ + NADPH + 5,6,7,8-Tetrahydrofolate  (cytosol)
   Genes: CRv4_Au5.s12.g3076.t1

8. 5,10-Methenyltetrahydrofolate aminomethyltransferase, EC 2.1.2.10
   5-Formyltetrahydrofolate + 2 H+ → H2O + 5,10-Methenyltetrahydrofolate  (mitochondria)
   Genes: (CRv4_Au5.s10.g816.t1 and CRv4_Au5.s12.g4121.t1) or (CRv4_Au5.s10.g816.t1 and CRv4_Au5.s3.g11019.t1)

9. N2-Formyl-N1-(5-phospho-D-ribosyl)glycinamide formyltransferase, chloroplast, EC 2.1.2.2
   N2-Formyl-N1-(5-phospho-D-ribosyl)glycinamide + 3 H+ + 5,6,7,8-Tetrahydrofolate → N1-(5-Phospho-D-ribosyl)glycinamide + H2O + 5,10-Methenyltetrahydrofolate  (chloroplast)
   Genes: CRv4_Au5.s12.g4077.t1 or CRv4_Au5.s31.g11379.t1

10. 10-Formyltetrahydrofolate:5'-phosphoribosylglycinamide formyltransferase, chloroplast, EC 2.1.2.2
   10-Formyltetrahydrofolate + N1-(5-Phospho-D-ribosyl)glycinamide ⇌ N2-Formyl-N1-(5-phospho-D-ribosyl)glycinamide + H+ + 5,6,7,8-Tetrahydrofolate  (chloroplast)
   Genes: CRv4_Au5.s12.g4077.t1 or CRv4_Au5.s31.g11379.t1

11. N2-Formyl-N1-(5-phospho-D-ribosyl)glycinamide formyltransferase, mitochondria, EC 2.1.2.2
   N2-Formyl-N1-(5-phospho-D-ribosyl)glycinamide + 3 H+ + 5,6,7,8-Tetrahydrofolate → N1-(5-Phospho-D-ribosyl)glycinamide + H2O + 5,10-Methenyltetrahydrofolate  (mitochondria)
   Genes: CRv4_Au5.s12.g4077.t1 or CRv4_Au5.s7.g13810.t1

12. 10-Formyltetrahydrofolate:5'-phosphoribosylglycinamide formyltransferase, mitochondria, EC 2.1.2.2
   10-Formyltetrahydrofolate + N1-(5-Phospho-D-ribosyl)glycinamide ⇌ N2-Formyl-N1-(5-phospho-D-ribosyl)glycinamide + H+ + 5,6,7,8-Tetrahydrofolate  (mitochondria)
   Genes: CRv4_Au5.s12.g4077.t1 or CRv4_Au5.s7.g13810.t1

13. 5-Methyltetrahydrofolate:L-homocysteine S-methyltransferase, EC 2.1.1.13
   5-Methyltetrahydrofolate + L-Homocysteine ⇌ L-Methionine + 5,6,7,8-Tetrahydrofolate  (mitochondria)
   Genes: CRv4_Au5.s6.g12413.t1 or CRv4_Au5.s6.g12413.t2

14. 5,10-Methenyltetrahydrofolate aminomethyltransferase (ammonia-forming)
   S-Aminomethyldihydrolipoylprotein + H+ + 5,6,7,8-Tetrahydrofolate ⇌ Dihydrolipolprotein + 5,10-Methylenetetrahydrofolate + Ammonium  (mitochondria)
   Genes: (CRv4_Au5.s10.g816.t1 and CRv4_Au5.s12.g4121.t1) or (CRv4_Au5.s10.g816.t1 and CRv4_Au5.s3.g11019.t1)

15. 5-methyltetrahydrofolate:NAD+ oxidoreductase, EC 1.5.1.20
   H+ + 5,10-Methylenetetrahydrofolate + NADH → 5-Methyltetrahydrofolate + NAD+  (mitochondria)
   Genes: CRv4_Au5.s10.g320.t1

16. 5-methyltetrahydrofolate:NADP+ oxidoreductase
   H+ + 5,10-Methylenetetrahydrofolate + NADPH → 5-Methyltetrahydrofolate + NADP+  (mitochondria)
   Genes: CRv4_Au5.s10.g320.t1

Subsystem: One carbon pool by folate